# Biosynthesis of secondary metabolites - Sphingomonas morindae (part 2 of 3)
KEGG pathway smor01110
Organism: Sphingomonas morindae (Prokaryotes > Bacteria > Alphaproteobacteria > Sphingomonas)
Derived from the reference map by orthology, which does not show that the pathway is active here.
Only part of this genome's gene assignments is listed here.

## Ubiquinone biosynthesis, prokaryotes, chorismate (+ polyprenyl-PP) => ubiquinol (module M00117, partly present)
Step 3: 4-Hydroxy-3-polyprenylbenzoate <=> 2-Polyprenylphenol. Reaction R04985.
Step 4: 2-Polyprenylphenol <=> 2-Polyprenyl-6-hydroxyphenol. Reaction R08768.
Step 5: 2-Polyprenyl-6-hydroxyphenol <=> 2-Polyprenyl-6-methoxyphenol. 2-Polyprenyl-6-hydroxyphenol + S-Adenosyl-L-methionine <=> 2-Polyprenyl-6-methoxyphenol + S-Adenosyl-L-homocysteine (R08769, EC 2.1.1.222). Catalysed by 2-polyprenyl-6-hydroxyphenyl methylase / 3-demethylubiquinone-9 3-methyltransferase: ubiG (LHA26_04880).
Step 6: 2-Polyprenyl-6-methoxyphenol <=> 2-Methoxy-6-all-trans-polyprenyl-1,4-benzoquinol. 2-Polyprenyl-6-methoxyphenol + Oxygen <=> 2-Methoxy-6-all-trans-polyprenyl-1,4-benzoquinol + H2O (R12658, EC 1.14.13.-). Catalysed by 2-octaprenyl-6-methoxyphenol hydroxylase: LHA26_07610.
Step 7: 2-Methoxy-6-all-trans-polyprenyl-1,4-benzoquinol <=> 5-Methoxy-2-methyl-3-(all-trans-polyprenyl)benzene-1,4-diol. S-Adenosyl-L-methionine + 2-Methoxy-6-all-trans-polyprenyl-1,4-benzoquinol <=> S-Adenosyl-L-homocysteine + 5-Methoxy-2-methyl-3-(all-trans-polyprenyl)benzene-1,4-diol (R09737, EC 2.1.1.201). Catalysed by demethylmenaquinone methyltransferase / 2-methoxy-6-polyprenyl-1,4-benzoquinol methylase: LHA26_09935.
Step 8: 5-Methoxy-2-methyl-3-(all-trans-polyprenyl)benzene-1,4-diol <=> 3-Demethylubiquinol. 5-Methoxy-2-methyl-3-(all-trans-polyprenyl)benzene-1,4-diol + Reduced acceptor + Oxygen <=> 3-Demethylubiquinol + Acceptor + H2O (R12067, EC 1.14.99.60). Catalysed by 3-demethoxyubiquinol 3-hydroxylase: LHA26_12140.
Step 9: 3-Demethylubiquinol <=> Ubiquinol. S-Adenosyl-L-methionine + 3-Demethylubiquinol <=> S-Adenosyl-L-homocysteine + Ubiquinol (R12657, EC 2.1.1.64). Catalysed by 2-polyprenyl-6-hydroxyphenyl methylase / 3-demethylubiquinone-9 3-methyltransferase: ubiG.

## Ornithine-ammonia cycle (module M00978, partly present)
Step 1: Ammonia <=> L-Glutamine. ATP + L-Glutamate + Ammonia <=> ADP + Orthophosphate + L-Glutamine (R00253, EC 6.3.1.2). Catalysed by glutamine synthetase: glnA (LHA26_00890).
Step 2: L-Glutamine <=> Carbamoyl phosphate. 2 ATP + L-Glutamine + HCO3- + H2O <=> 2 ADP + Orthophosphate + L-Glutamate + Carbamoyl phosphate (R00575, EC 6.3.5.5). Catalysed by carbamoyl-phosphate synthase large subunit: carB (LHA26_00740); carbamoyl-phosphate synthase small subunit: carA (LHA26_00745).
Step 3: Carbamoyl phosphate <=> L-Citrulline. Carbamoyl phosphate + L-Ornithine <=> Orthophosphate + L-Citrulline (R01398, EC 2.1.3.3). Catalysed by ornithine carbamoyltransferase: argF (LHA26_13205).
Step 4: L-Citrulline <=> N-(L-Arginino)succinate. ATP + L-Citrulline + L-Aspartate <=> AMP + Diphosphate + N-(L-Arginino)succinate (R01954, EC 6.3.4.5). Catalysed by argininosuccinate synthase: LHA26_07085.
Step 5: N-(L-Arginino)succinate <=> L-Arginine. N-(L-Arginino)succinate <=> Fumarate + L-Arginine (R01086, EC 4.3.2.1). Catalysed by argininosuccinate lyase: argH (LHA26_07820).
Step 6: L-Arginine <=> CO2 + Ammonia. Reaction R13308.

## Phenylalanine biosynthesis, chorismate => phenylpyruvate => phenylalanine (module M00024, partly present)
Step 1: Chorismate <=> Prephenate (R01715, EC 5.4.99.5). Catalysed by chorismate mutase: LHA26_08520.
Step 2: Prephenate <=> Phenylpyruvate. Prephenate <=> Phenylpyruvate + H2O + CO2 (R01373, EC 4.2.1.51). Catalysed by prephenate dehydratase: LHA26_12075.
Step 3: Phenylpyruvate <=> L-Phenylalanine. L-Phenylalanine + 2-Oxoglutarate <=> Phenylpyruvate + L-Glutamate (R00694, EC 2.6.1.1, 2.6.1.9). Catalysed by aspartate aminotransferase: LHA26_06780; histidinol-phosphate aminotransferase: hisC.

## Pantothenate biosynthesis, valine/L-aspartate => pantothenate (module M00119, partly present)
Step 1: L-Valine <=> 3-Methyl-2-oxobutanoic acid. Reaction R01214 (LHA26_10305), as in step 5 of module M00019.
Step 2: 3-Methyl-2-oxobutanoic acid <=> 2-Dehydropantoate. 5,10-Methylenetetrahydrofolate + 3-Methyl-2-oxobutanoic acid + H2O <=> Tetrahydrofolate + 2-Dehydropantoate (R01226, EC 2.1.2.11). Catalysed by 3-methyl-2-oxobutanoate hydroxymethyltransferase: panB (LHA26_04045).
Step 3: 2-Dehydropantoate <=> (R)-Pantoate. Reaction R02472.
Step 4: New starting compound: L-Aspartate <=> beta-Alanine. Reaction R00489.
Step 5: (R)-Pantoate + beta-Alanine <=> Pantothenate. ATP + (R)-Pantoate + beta-Alanine <=> AMP + Diphosphate + Pantothenate (R02473, EC 6.3.2.1). Catalysed by pantoate--beta-alanine ligase: panC (LHA26_10745).

## dTDP-L-Rha biosynthesis, Glc-1P => dTDP-L-Rha (module M00793, partly present)
Step 1: D-Glucose 1-phosphate <=> dTDP-glucose. dTTP + D-Glucose 1-phosphate <=> Diphosphate + dTDP-glucose (R02328, EC 2.7.7.24). Catalysed by glucose-1-phosphate thymidylyltransferase: rfbA (LHA26_13755).
Step 2: dTDP-glucose <=> dTDP-4-oxo-6-deoxy-D-glucose. dTDP-glucose <=> dTDP-4-oxo-6-deoxy-D-glucose + H2O (R06513, EC 4.2.1.46). Catalysed by dTDP-glucose 4,6-dehydratase: rfbB (LHA26_13750).
Step 3: dTDP-4-oxo-6-deoxy-D-glucose <=> dTDP-4-dehydro-beta-L-rhamnose. Reaction R06514.
Step 4: dTDP-4-dehydro-beta-L-rhamnose <=> dTDP-L-rhamnose. dTDP-L-rhamnose + NADP+ <=> dTDP-4-dehydro-beta-L-rhamnose + NADPH + H+ (R02777, EC 1.1.1.133). Catalysed by dTDP-4-dehydrorhamnose reductase: LHA26_17685.

## C10-C20 isoprenoid biosynthesis, bacteria (module M00364, partly present)
Step 1: Dimethylallyl diphosphate + Isopentenyl diphosphate <=> Geranyl diphosphate. Dimethylallyl diphosphate + Isopentenyl diphosphate <=> Diphosphate + Geranyl diphosphate (R01658, EC 2.5.1.1). Catalysed by farnesyl diphosphate synthase: LHA26_00105.
Step 2: Geranyl diphosphate + Isopentenyl diphosphate <=> trans,trans-Farnesyl diphosphate. Geranyl diphosphate + Isopentenyl diphosphate <=> Diphosphate + trans,trans-Farnesyl diphosphate (R02003, EC 2.5.1.10). Catalysed by farnesyl diphosphate synthase: LHA26_00105.
Step 3: trans,trans-Farnesyl diphosphate + Isopentenyl diphosphate <=> Geranylgeranyl diphosphate. Reaction R02061.

## Zeaxanthin biosynthesis, lycopene => beta-carotene => zeaxanthin (module M01045, partly present)
Step 1: Lycopene <=> gamma-Carotene. Reaction R05341.
Step 2: gamma-Carotene <=> beta-Carotene. Reaction R03824.
Step 3: beta-Carotene <=> beta-Cryptoxanthin. beta-Carotene + 2 Reduced ferredoxin + H+ + Oxygen <=> beta-Cryptoxanthin + 2 Oxidized ferredoxin + H2O (R07558, EC 1.14.15.24). Catalysed by beta-carotene 3-hydroxylase: LHA26_07890.
Step 4: beta-Cryptoxanthin <=> Zeaxanthin. beta-Cryptoxanthin + 2 Reduced ferredoxin + H+ + Oxygen <=> Zeaxanthin + 2 Oxidized ferredoxin + H2O (R07559, EC 1.14.15.24). Catalysed by beta-carotene 3-hydroxylase: LHA26_07890.

## Further reactions
3-Oxo-OPC8-CoA <=> OPC6-CoA. OPC6-CoA + Acetyl-CoA <=> CoA + 3-Oxo-OPC8-CoA (R07891, EC 2.3.1.16). Catalysed by acetyl-CoA acyltransferase: LHA26_10380.
3-Oxo-OPC6-CoA <=> OPC4-CoA. OPC4-CoA + Acetyl-CoA <=> CoA + 3-Oxo-OPC6-CoA (R07895, EC 2.3.1.16). Catalysed by acetyl-CoA acyltransferase: LHA26_10380.
3-Oxo-OPC4-CoA <=> (+)-7-Isojasmonic acid CoA. (+)-7-Isojasmonic acid CoA + Acetyl-CoA <=> CoA + 3-Oxo-OPC4-CoA (R07899, EC 2.3.1.16). Catalysed by acetyl-CoA acyltransferase: LHA26_10380.
Acetyl-CoA <=> Acetoacetyl-CoA. 2 Acetyl-CoA <=> CoA + Acetoacetyl-CoA (R00238, EC 2.3.1.16, 2.3.1.9). Catalysed by acetyl-CoA C-acetyltransferase: LHA26_00235, LHA26_12305; acetyl-CoA acyltransferase: LHA26_10380.
(5S,6S)-6-Amino-5-hydroxycyclohexa-1,3-diene-1-carboxylate <=> (1R,6S)-6-Amino-5-oxocyclohex-2-ene-1-carboxylate (R09707, EC 5.3.3.17). Catalysed by trans-2,3-dihydro-3-hydroxyanthranilate isomerase: LHA26_19220.
2-Phosphoglycolate <=> Glycolate. 2-Phosphoglycolate + H2O <=> Glycolate + Orthophosphate (R01334, EC 3.1.3.18). Catalysed by phosphoglycolate phosphatase: gph (LHA26_10210), LHA26_13975.
Hydrogen peroxide <=> Oxygen. 2 Hydrogen peroxide <=> Oxygen + 2 H2O (R00009, EC 1.11.1.6). Catalysed by catalase: LHA26_01430, LHA26_05320, LHA26_13065, LHA26_14965.
Glycine <=> L-Serine. 5,10-Methylenetetrahydrofolate + Glycine + H2O <=> Tetrahydrofolate + L-Serine (R00945, EC 2.1.2.1). Catalysed by glycine hydroxymethyltransferase: LHA26_13525.
Glycine <=> Ammonia. Glycine + Tetrahydrofolate + NAD+ <=> 5,10-Methylenetetrahydrofolate + Ammonia + CO2 + NADH + H+ (R01221, EC 1.4.1.27). Catalysed by glycine cleavage system P protein (glycine dehydrogenase) subunit 1: gcvPA (LHA26_13455); glycine cleavage system P protein (glycine dehydrogenase) subunit 2: gcvPB (LHA26_13460); dihydrolipoyl dehydrogenase: LHA26_02010, lpdA (LHA26_03760), lpdA (LHA26_10955); glycine cleavage system T protein (aminomethyltransferase): gcvT (LHA26_13440); glycine cleavage system H protein: gcvH (LHA26_13445).
Demethylmenaquinol <=> Menaquinol. Demethylmenaquinol + S-Adenosyl-L-methionine <=> Menaquinol + S-Adenosyl-L-homocysteine (R09736, EC 2.1.1.163). Catalysed by demethylmenaquinone methyltransferase / 2-methoxy-6-polyprenyl-1,4-benzoquinol methylase: LHA26_09935.
D-Fructose 6-phosphate <=> D-Mannose 6-phosphate. D-Mannose 6-phosphate <=> D-Fructose 6-phosphate (R00772, EC 5.3.1.8). Catalysed by mannose-6-phosphate isomerase: LHA26_03860; mannose-1-phosphate guanylyltransferase / mannose-6-phosphate isomerase: LHA26_01445.
D-Mannose 6-phosphate <=> D-Mannose 1-phosphate (R01818, EC 5.4.2.8). Catalysed by phosphomannomutase: LHA26_03855.
D-Mannose 1-phosphate <=> GDP-mannose. GTP + D-Mannose 1-phosphate <=> Diphosphate + GDP-mannose (R00885, EC 2.7.7.13). Catalysed by mannose-1-phosphate guanylyltransferase / mannose-6-phosphate isomerase: LHA26_01445.
L-Galactose <=> L-Galactono-1,4-lactone. L-Galactose + NAD+ <=> L-Galactono-1,4-lactone + NADH + H+ (R07675, EC 1.1.1.122). Catalysed by D-threo-aldose 1-dehydrogenase: LHA26_14830, LHA26_16605, LHA26_18965.
Tetracenomycin A2 <=> Tetracenomycin C. Tetracenomycin A2 + 2 Oxygen + H2O + 2 NADPH + 2 H+ <=> Tetracenomycin C + 2 NADP+ + 2 H2O (R06704, EC 1.14.13.200). Catalysed by tetracenomycin A2 monooxygenase-dioxygenase: LHA26_18465.
Tetracenomycin B2 <=> 8-Demethyltetracenomycin C. Tetracenomycin B2 + 2 Oxygen + H2O + 2 NADPH + 2 H+ <=> 8-Demethyltetracenomycin C + 2 NADP+ + 2 H2O (R10954, EC 1.14.13.200). Catalysed by tetracenomycin A2 monooxygenase-dioxygenase: LHA26_18465.
Glycine <=> 5-Aminolevulinate. Succinyl-CoA + Glycine <=> 5-Aminolevulinate + CoA + CO2 (R00830, EC 2.3.1.37). Catalysed by 5-aminolevulinate synthase: hemA (LHA26_13545).
Uroporphyrinogen III <=> Precorrin 2. 2 S-Adenosyl-L-methionine + Uroporphyrinogen III <=> 2 S-Adenosyl-L-homocysteine + Precorrin 2 (R03194, EC 2.1.1.107). Catalysed by uroporphyrin-III C-methyltransferase: cobA (LHA26_01160).
Anthraniloyl-CoA <=> 2-Methylquinolin-4-ol. Anthraniloyl-CoA + 2 Malonyl-CoA <=> 2-Methylquinolin-4-ol + 3 CO2 + 3 CoA (R12049, EC 2.3.1.-). Catalysed by acyl carrier protein: LHA26_01545.
Indoleglycerol phosphate <=> Indole. Indoleglycerol phosphate <=> Indole + D-Glyceraldehyde 3-phosphate (R02340, EC 4.2.1.20). Catalysed by tryptophan synthase alpha chain: trpA; tryptophan synthase beta chain: trpB.
L-Methionine <=> S-Adenosyl-L-methionine. Orthophosphate + Diphosphate + S-Adenosyl-L-methionine <=> ATP + L-Methionine + H2O (R00177, EC 2.5.1.6). Catalysed by S-adenosylmethionine synthetase: metK (LHA26_05195).
L-Tryptophan <=> 7-Chloro-L-tryptophan. L-Tryptophan + FADH2 + Cl- + Oxygen + H+ <=> 7-Chloro-L-tryptophan + FAD + 2 H2O (R09570, EC 1.14.19.9). Catalysed by tryptophan 7-halogenase: LHA26_14170, LHA26_18535, LHA26_18680.
alpha-Carotene <=> Zeinoxanthin. alpha-Carotene + 2 Reduced ferredoxin + H+ + Oxygen <=> Zeinoxanthin + 2 Oxidized ferredoxin + H2O (R07530, EC 1.14.15.24). Catalysed by beta-carotene 3-hydroxylase: LHA26_07890.
Canthaxanthin <=> Phoenicoxanthin. Canthaxanthin + 2 Reduced ferredoxin + H+ + Oxygen <=> Phoenicoxanthin + 2 Oxidized ferredoxin + H2O (R07568, EC 1.14.15.24). Catalysed by beta-carotene 3-hydroxylase: LHA26_07890.
Phoenicoxanthin <=> Astaxanthin. Phoenicoxanthin + 2 Reduced ferredoxin + H+ + Oxygen <=> Astaxanthin + 2 Oxidized ferredoxin + H2O (R07572, EC 1.14.15.24). Catalysed by beta-carotene 3-hydroxylase: LHA26_07890.
L-Arogenate <=> L-Tyrosine. L-Arogenate + NAD+ <=> L-Tyrosine + CO2 + NADH + H+ (R00732, EC 1.3.1.43). Catalysed by cyclohexadieny/prephenate dehydrogenase: LHA26_13170.
L-Arogenate <=> L-Phenylalanine. L-Arogenate <=> L-Phenylalanine + H2O + CO2 (R00691, EC 4.2.1.51). Catalysed by prephenate dehydratase: LHA26_12075.
L-Glutamate + L-Cysteine => gamma-L-Glutamyl-L-cysteine. ATP + L-Glutamate + L-Cysteine <=> ADP + Orthophosphate + gamma-L-Glutamyl-L-cysteine (R00894, EC 6.3.2.2). Catalysed by glutamate---cysteine ligase: LHA26_05695.
L-Histidine => Hercynine. L-Histidine + 3 S-Adenosyl-L-methionine + H+ <=> Hercynine + 3 S-Adenosyl-L-homocysteine (R01169, EC 2.1.1.44). Catalysed by L-histidine Nalpha-methyltransferase: egtD (LHA26_07020).
trans,trans-Farnesyl diphosphate <=> di-trans,poly-cis-Undecaprenyl diphosphate. trans,trans-Farnesyl diphosphate + 8 Isopentenyl diphosphate <=> di-trans,poly-cis-Undecaprenyl diphosphate + 8 Diphosphate (R06447, EC 2.5.1.31). Catalysed by undecaprenyl diphosphate synthase: LHA26_14575.
trans,trans-Farnesyl diphosphate <=> all-trans-Octaprenyl diphosphate. trans,trans-Farnesyl diphosphate + 5 Isopentenyl diphosphate <=> all-trans-Octaprenyl diphosphate + 5 Diphosphate (R09248, EC 2.5.1.90). Catalysed by octaprenyl-diphosphate synthase: LHA26_08525.
Acyl-carrier protein + Malonyl-CoA <=> Malonyl-[acyl-carrier protein]. Malonyl-CoA + Acyl-carrier protein <=> CoA + Malonyl-[acyl-carrier protein] (R01626, EC 2.3.1.39). Catalysed by [acyl-carrier-protein] S-malonyltransferase: fabD (LHA26_05930).
Acetyl-CoA <=> Malonyl-CoA. ATP + Acetyl-CoA + HCO3- <=> ADP + Orthophosphate + Malonyl-CoA (R00742, EC 6.4.1.2). Catalysed by acetyl-CoA carboxylase, biotin carboxylase subunit: accC (LHA26_04265); acetyl-CoA carboxylase carboxyl transferase subunit alpha: LHA26_12935; acetyl-CoA carboxylase carboxyl transferase subunit beta: accD (LHA26_12835); acetyl-CoA carboxylase biotin carboxyl carrier protein: accB (LHA26_04260).
Acetate <=> Acetyl-CoA. ATP + Acetate + CoA <=> AMP + Diphosphate + Acetyl-CoA (R00235, EC 6.2.1.1). Catalysed by acetyl-CoA synthetase: acs (LHA26_03870).
Propanoyl-CoA + Acetyl-CoA <=> 2-Methylacetoacetyl-CoA. Propanoyl-CoA + Acetyl-CoA <=> CoA + 2-Methylacetoacetyl-CoA (R00927, EC 2.3.1.16). Catalysed by acetyl-CoA acyltransferase: LHA26_10380.
cis-beta-D-Glucosyl-2-hydroxycinnamate <=> cis-2-Hydroxycinnamate. cis-beta-D-Glucosyl-2-hydroxycinnamate + H2O <=> cis-2-Hydroxycinnamate + D-Glucose (R04998, EC 3.2.1.21). Catalysed by beta-glucosidase: LHA26_01780, LHA26_02690, LHA26_11575, LHA26_15900, LHA26_15940, LHA26_17070.
Malonyl-CoA <=> Dodecanoyl-[acyl-carrier protein]. Malonyl-CoA + Acetyl-CoA <=> Dodecanoyl-[acyl-carrier protein] (R11671). Catalysed by 3-oxoacyl-[acyl-carrier protein] reductase: LHA26_03200, fabG (LHA26_05925), LHA26_14355, LHA26_18385; enoyl-[acyl-carrier protein] reductase I: fabI (LHA26_08740); [acyl-carrier-protein] S-malonyltransferase: fabD.
L-Aspartate <=> Oxaloacetate. L-Aspartate + 2-Oxoglutarate <=> Oxaloacetate + L-Glutamate (R00355, EC 2.6.1.1). Catalysed by aspartate aminotransferase: LHA26_06780.
Pyruvate <=> Phosphoenolpyruvate. ATP + Pyruvate <=> ADP + Phosphoenolpyruvate (R00200, EC 2.7.1.40). Catalysed by pyruvate kinase: pyk (LHA26_05885).
Pyruvate <=> Acetyl-CoA. Pyruvate + CoA + NAD+ <=> Acetyl-CoA + CO2 + NADH + H+ (R00209, EC 1.2.1.104). Catalysed by pyruvate dehydrogenase E1 component subunit alpha: pdhA (LHA26_00685), pdhA (LHA26_19795); pyruvate dehydrogenase E1 component subunit beta: LHA26_00680; dihydrolipoyl dehydrogenase: LHA26_02010, lpdA; pyruvate dehydrogenase E2 component (dihydrolipoyllysine-residue acetyltransferase): LHA26_10945.
Oxaloacetate <=> Phosphoenolpyruvate. GTP + Oxaloacetate <=> GDP + Phosphoenolpyruvate + CO2 (R00431, EC 4.1.1.32). Catalysed by phosphoenolpyruvate carboxykinase (GTP): LHA26_02300.
Oxaloacetate <=> Phosphoenolpyruvate. ITP + Oxaloacetate <=> IDP + Phosphoenolpyruvate + CO2 (R00726, EC 4.1.1.32). Catalysed by phosphoenolpyruvate carboxykinase (GTP): LHA26_02300.
L-Tyrosine <=> 3-(4-Hydroxyphenyl)pyruvate. L-Tyrosine + 2-Oxoglutarate <=> 3-(4-Hydroxyphenyl)pyruvate + L-Glutamate (R00734, EC 2.6.1.1, 2.6.1.9). Catalysed by aspartate aminotransferase: LHA26_06780; histidinol-phosphate aminotransferase: hisC.
Dimethylallyl diphosphate <=> tRNA containing 6-isopentenyladenosine. Dimethylallyl diphosphate + tRNA adenine <=> Diphosphate + tRNA containing 6-isopentenyladenosine (R01122, EC 2.5.1.75). Catalysed by tRNA dimethylallyltransferase: miaA (LHA26_12295).
Dimethylallyl diphosphate <=> 1-Hydroxy-2-methyl-2-butenyl 4-diphosphate. Dimethylallyl diphosphate + 2 Oxidized ferredoxin + H2O <=> 1-Hydroxy-2-methyl-2-butenyl 4-diphosphate + 2 Reduced ferredoxin + 2 H+ (R08210, EC 1.17.7.4). Catalysed by 4-hydroxy-3-methylbut-2-en-1-yl diphosphate reductase: ispH.
Menaquinone <=> Menaquinol. Menaquinone + H+ + NADH <=> Menaquinol + NAD+ (R02964, EC 1.6.5.2). Catalysed by NAD(P)H dehydrogenase (quinone): LHA26_03495, LHA26_05480; NAD(P)H dehydrogenase (quinone): wrbA (LHA26_13015); NAD(P)H dehydrogenase (quinone): LHA26_14770.
Isochorismate <=> Salicylate. Isochorismate <=> Salicylate + Pyruvate (R06602, EC 4.2.99.21). Catalysed by isochorismate pyruvate lyase: LHA26_13510.
Phylloquinol <=> Phylloquinone. Phylloquinone + NADH + H+ <=> Phylloquinol + NAD+ (R03816, EC 1.6.5.2). Catalysed by NAD(P)H dehydrogenase (quinone): LHA26_03495, LHA26_05480; NAD(P)H dehydrogenase (quinone): wrbA; NAD(P)H dehydrogenase (quinone): LHA26_14770.
L-Valine <=> 3-Methyl-2-oxobutanoic acid. L-Valine + H2O + NAD+ <=> 3-Methyl-2-oxobutanoic acid + Ammonia + NADH + H+ (R01434, EC 1.4.1.9). Catalysed by leucine dehydrogenase: LHA26_14470.
L-Isoleucine <=> (S)-3-Methyl-2-oxopentanoic acid. L-Isoleucine + NAD+ + H2O <=> (S)-3-Methyl-2-oxopentanoic acid + Ammonia + NADH + H+ (R02196, EC 1.4.1.9). Catalysed by leucine dehydrogenase: LHA26_14470.
2-Oxoglutarate <=> Succinyl-CoA. 2-Oxoglutarate + CoA + NAD+ <=> Succinyl-CoA + CO2 + NADH + H+ (R08549, EC 1.2.1.105). Catalysed by 2-oxoglutarate dehydrogenase E1 component: LHA26_03770; dihydrolipoyl dehydrogenase: LHA26_02010, lpdA; 2-oxoglutarate dehydrogenase E2 component (dihydrolipoamide succinyltransferase): odhB (LHA26_03765).
L-Glutamate <=> 2-Oxoglutarate. 2 L-Glutamate + NADP+ <=> L-Glutamine + 2-Oxoglutarate + NADPH + H+ (R00114, EC 1.4.1.13). Catalysed by glutamate synthase (NADPH) large chain: gltB (LHA26_06215); glutamate synthase (NADPH) small chain: LHA26_06205.
L-Glutamate <=> L-Glutamyl 5-phosphate. ATP + L-Glutamate <=> ADP + L-Glutamyl 5-phosphate (R00239, EC 2.7.2.11). Catalysed by glutamate 5-kinase: proB (LHA26_01535).
L-Glutamate <=> N-Acetyl-L-glutamate. Acetyl-CoA + L-Glutamate <=> CoA + N-Acetyl-L-glutamate (R00259, EC 2.3.1.1). Catalysed by glutamate N-acetyltransferase / amino-acid N-acetyltransferase: argJ (LHA26_15460).
N-Acetyl-L-glutamate <=> N-Acetyl-L-glutamate 5-phosphate. ATP + N-Acetyl-L-glutamate <=> ADP + N-Acetyl-L-glutamate 5-phosphate (R02649, EC 2.7.2.8). Catalysed by acetylglutamate kinase: argB (LHA26_07005).
Uroporphyrinogen I <=> Coproporphyrinogen I. Uroporphyrinogen I <=> Coproporphyrinogen I + 4 CO2 (R04972, EC 4.1.1.37). Catalysed by uroporphyrinogen decarboxylase: hemE.
Heme <=> Heme O. Heme + H2O + trans,trans-Farnesyl diphosphate <=> Heme O + Diphosphate (R07411, EC 2.5.1.141). Catalysed by heme o synthase: LHA26_10860.
Heme O <=> Heme A. Heme O + H2O + 2 Acceptor <=> Heme A + 2 Reduced acceptor (R07412, EC 1.17.99.9). Catalysed by heme a synthase: LHA26_11275.
Heme <=> Biliverdin-IX-delta. Heme + 3 Reduced acceptor + 3 Oxygen <=> Biliverdin-IX-delta + CO + Fe2+ + 3 Acceptor + 3 H2O (R11816, EC 1.14.99.58). Catalysed by heme oxygenase (biliverdin-IX-beta and delta-forming): LHA26_04060.
3-Phospho-D-glycerate <=> 3-Phospho-D-glyceroyl phosphate. ATP + 3-Phospho-D-glycerate <=> ADP + 3-Phospho-D-glyceroyl phosphate (R01512, EC 2.7.2.3). Catalysed by phosphoglycerate kinase: LHA26_04275.
3-Phospho-D-glycerate <=> 3-Phosphonooxypyruvate. 3-Phospho-D-glycerate + NAD+ <=> 3-Phosphonooxypyruvate + NADH + H+ (R01513, EC 1.1.1.95). Catalysed by D-3-phosphoglycerate dehydrogenase / 2-oxoglutarate reductase: serA (LHA26_05960).
L-Serine <=> Pyruvate. L-Serine <=> Pyruvate + Ammonia (R00220, EC 4.3.1.17, 4.3.1.19). Catalysed by L-serine dehydratase: LHA26_01900; threonine dehydratase: LHA26_07955, LHA26_12030, LHA26_17600.
L-Serine <=> O-Phospho-L-serine. O-Phospho-L-serine + H2O <=> L-Serine + Orthophosphate (R00582, EC 3.1.3.3). Catalysed by phosphoserine phosphatase: serB (LHA26_12300).
O-Phospho-L-serine <=> 3-Phosphonooxypyruvate. O-Phospho-L-serine + 2-Oxoglutarate <=> 3-Phosphonooxypyruvate + L-Glutamate (R04173, EC 2.6.1.52). Catalysed by phosphoserine aminotransferase: LHA26_05965.
L-Cystathionine <=> L-Homocysteine. L-Cystathionine + H2O <=> L-Homocysteine + Ammonia + Pyruvate (R01286, EC 4.4.1.13). Catalysed by cysteine-S-conjugate beta-lyase: metC (LHA26_08400).
L-Homocysteine <=> L-Methionine. 5-Methyltetrahydrofolate + L-Homocysteine <=> Tetrahydrofolate + L-Methionine (R00946, EC 2.1.1.13). Catalysed by 5-methyltetrahydrofolate--homocysteine methyltransferase: LHA26_11995, metH (LHA26_12000).
2-(2'-Methylthio)ethylmalic acid <=> 3-(2'-Methylthio)ethylmalic acid (R08620, EC 4.2.1.170). Catalysed by 3-isopropylmalate/(R)-2-methylmalate dehydratase large subunit: leuC.
2-Oxo-5-methylthiopentanoic acid <=> Homomethionine. 2-Oxo-5-methylthiopentanoic acid + L-Amino acid <=> Homomethionine + 2-Oxo acid (R08622, EC 2.6.1.-). Catalysed by branched-chain amino acid aminotransferase: LHA26_10305.
2-Phospho-D-glycerate <=> Phosphoenolpyruvate. 2-Phospho-D-glycerate <=> Phosphoenolpyruvate + H2O (R00658, EC 4.2.1.11). Catalysed by enolase 1/2/3: eno (LHA26_00695).
2-Phospho-D-glycerate <=> 3-Phospho-D-glycerate (R01518, EC 5.4.2.11). Catalysed by 2,3-bisphosphoglycerate-dependent phosphoglycerate mutase: gpmA (LHA26_02210).
Ammonia <=> L-Glutamine. L-Glutamine + H2O <=> L-Glutamate + Ammonia (R00256, EC 3.5.1.2, 6.3.5.5). Catalysed by carbamoyl-phosphate synthase large subunit: carB; carbamoyl-phosphate synthase small subunit: carA; phosphoribosylformylglycinamidine synthase subunit PurQ / glutaminase: purQ (LHA26_02630).
L-Proline <=> (S)-1-Pyrroline-5-carboxylate. L-Proline + NAD+ <=> (S)-1-Pyrroline-5-carboxylate + NADH + H+ (R01248, EC 1.5.1.2). Catalysed by pyrroline-5-carboxylate reductase: proC (LHA26_11315).
L-Proline <=> (S)-1-Pyrroline-5-carboxylate. L-Proline + NADP+ <=> (S)-1-Pyrroline-5-carboxylate + NADPH + H+ (R01251, EC 1.5.1.2). Catalysed by pyrroline-5-carboxylate reductase: proC.
L-Proline <=> (S)-1-Pyrroline-5-carboxylate. L-Proline + Quinone <=> (S)-1-Pyrroline-5-carboxylate + Hydroquinone (R01253, EC 1.5.5.2). Catalysed by RHH-type transcriptional regulator, proline utilization regulon repressor / proline dehydrogenase / delta 1-pyrroline-5-carboxylate dehydrogenase: putA (LHA26_12600).
ATP + Glycerol <=> ADP + sn-Glycerol 3-phosphate (R00847, EC 2.7.1.30). Catalysed by glycerol kinase: glpK (LHA26_04335).
CDP-diacylglycerol <=> Phosphatidylserine. CDP-diacylglycerol + L-Serine <=> CMP + Phosphatidylserine (R01800, EC 2.7.8.8). Catalysed by CDP-diacylglycerol---serine O-phosphatidyltransferase: LHA26_14550.
Phosphatidylserine <=> Phosphatidylethanolamine. Phosphatidylserine <=> Phosphatidylethanolamine + CO2 (R02055, EC 4.1.1.65). Catalysed by phosphatidylserine decarboxylase: asd (LHA26_05800), LHA26_14545.
Phosphatidate <=> CDP-diacylglycerol. CTP + Phosphatidate <=> Diphosphate + CDP-diacylglycerol (R01799, EC 2.7.7.41). Catalysed by phosphatidate cytidylyltransferase: LHA26_14580.
Phosphatidylethanolamine <=> Phosphatidyl-N-methylethanolamine. S-Adenosyl-L-methionine + Phosphatidylethanolamine <=> S-Adenosyl-L-homocysteine + Phosphatidyl-N-methylethanolamine (R02056, EC 2.1.1.17). Catalysed by phosphatidylethanolamine/phosphatidyl-N-methylethanolamine N-methyltransferase: LHA26_05785.
